Path2Models BMID000000140385: Benzoxazinoid biosynthesis
Organism: Anaeromyxobacter dehalogenans (strain 2CP-1 / ATCC BAA-258)
1 reaction and 4 genes.
The model assigns no subsystems; reactions are grouped by the KEGG pathway of their KEGG reaction, so a group may be only a fragment of its pathway. Arrows are two-way because the pipeline did not curate directions.

1. (1S,2R)-1-C-(indol-3-yl)glycerol 3-phosphate D-glyceraldehyde-3-phosphate-lyase (MNXR5141_i), EC 4.1.2.8, 4.2.1.20
   indole + D-glyceraldehyde 3-phosphate <=> (1S,2R)-1-C-(indol-3-yl)glycerol 3-phosphate(2-)  (intracellular)
   Genes: A2cp1_4201 or MetaCyc_GH35_3943_MONOMER or MetaCyc_GH35_4256_MONOMER or MetaCyc_GH35_4257_MONOMER